v4.1.2 (Halion1/dFBA-Y.lipo): Selenocompound metabolism
Organism: Yarrowia lipolytica
11 reactions and 11 genes.

1. methionyl-tRNA synthetase, EC 6.1.1.10
   ATP + L-methionine + tRNA(Met), mitchondrial -> AMP + diphosphate + Met-tRNA(Met)  (mitochondrion)
   Genes: YALI0D03619g
   Evidence: PMID 2645139
   KEGG R03659
   Note: Reaction included due to orthology and bidirectional BLAST with S. cerevisiae gene, added by getModelFromHomology

2. sulfate adenylyltransferase, EC 2.7.7.4
   ATP + H+ + sulphate -> 5'-adenylyl sulfate + diphosphate  (cytoplasm)
   Genes: YALI0B08184g
   Evidence: PMID 197388
   KEGG R00529
   Note: Reaction included due to orthology and bidirectional BLAST with S. cerevisiae gene, added by getModelFromHomology

3. thioredoxin reductase (NADPH), EC 1.8.1.9
   H+ + NADPH + TRX1 disulphide -> NADP(+) + TRX1  (cytoplasm)
   Genes: YALI0D27126g and YALI0E19448g
   KEGG R02016
   Note: Reaction included due to orthology and bidirectional BLAST with S. cerevisiae gene, added by getModelFromHomology, manual curated grRules

4. thioredoxin reductase (NADPH), EC 1.8.1.7, 1.8.1.9
   H+ + NADPH + TRX1 disulphide -> NADP(+) + TRX1  (mitochondrion)
   Genes: (YALI0F01496g and YALI0D27126g) or (YALI0F01496g and YALI0E18029g)
   Evidence: PMID 15701801
   KEGG R02016
   Note: Reaction included due to orthology and bidirectional BLAST with S. cerevisiae gene, added by getModelFromHomology, manual curated grRules

5. 5-methyltetrahydropteroyltriglutamate-homocysteine S-methyltransferase, EC 2.1.1.14
   5-methyltetrahydropteroyltri-L-glutamic acid + L-homocysteine -> L-methionine + tetrahydropteroyltri-L-glutamic acid  (cytoplasm)
   Genes: YALI0E12683g
   Evidence: PMID 3542720
   KEGG R04405
   Note: Reaction included due to orthology and bidirectional BLAST with S. cerevisiae gene, added by getModelFromHomology

6. methionyl-tRNA synthetase, EC 6.1.1.10
   ATP + L-methionine + tRNA(Met) -> AMP + diphosphate + Met-tRNA(Met)  (cytoplasm)
   Genes: YALI0F29843g
   Evidence: PMID 6304034
   KEGG R03659
   Note: Reaction included due to orthology and bidirectional BLAST with S. cerevisiae gene, added by getModelFromHomology

7. cystathionine b-lyase, EC 4.4.1.8
   H2O + L-cystathionine -> ammonium + L-homocysteine + pyruvate  (cytoplasm)
   Genes: YALI0D00605g
   Evidence: PMID 10922376
   Note: Reaction included due to orthology and bidirectional BLAST with S. cerevisiae gene, added by getModelFromHomology

8. methionine synthase, EC 2.1.1.14
   5-methyltetrahydrofolate + L-homocysteine -> H+ + L-methionine + THF  (cytoplasm)
   Genes: YALI0E12683g
   Evidence: PMID 16083849
   KEGG R00946
   Note: Reaction included due to orthology and bidirectional BLAST with S. cerevisiae gene, added by getModelFromHomology

9. cystathionine g-lyase, EC 4.4.1.1
   H2O + L-cystathionine -> 2-oxobutanoate + ammonium + L-cysteine  (cytoplasm)
   Genes: YALI0D00605g or YALI0F05874g
   Evidence: PMID 1577698

10. cystathionine gamma-synthase, EC 2.5.1.48
   L-cysteine + O-acetyl-L-homoserine -> acetate + H+ + L-cystathionine  (cytoplasm)
   Genes: YALI0D17402g
   Evidence: PMID 10821189
   KEGG R03217
   Note: Reaction included due to orthology and bidirectional BLAST with S. cerevisiae gene, added by getModelFromHomology

11. O-succinylhomoserine lyase (L-cysteine), EC 4.4.1.1
   L-cysteine + O-succinyl-L-homoserine <-> H+ + L-cystathionine + succinate  (cytoplasm)
   Genes: YALI0D00605g or YALI0F05874g
   Evidence: PMID 8511969
   KEGG R03260

Genes: YALI0E12683g, YALI0D00605g, YALI0F05874g, YALI0D17402g, YALI0F29843g, YALI0D03619g, YALI0B08184g, YALI0D27126g, YALI0E19448g, YALI0F01496g, YALI0E18029g